One subsystem of iPfu, Genome-scale metabolic model of Pyrococcus furiosus Strain DSM 3638 (zhanglab/GEM-iPfu), a genome-scale metabolic model of an organism or community that the file does not name: 4 reactions and 37 genes.

1. Archaeal-type sodium-drive ATP synthase (A0A1 ATP synthase)
   ADP [cytosol] + Phosphate [cytosol] + 4 Sodium [extracellular space] <=> H2O [cytosol] + ATP [cytosol] + 4 Sodium [cytosol]
   Genes: PF0184 and PF0183 and PF0182 and PF0181 and PF0180 and PF0179 and PF0178 and PF0177 and PF0176
   Evidence: PMID 24650628, 25593316, 17614964, 22800682

2. membrane bound hydrogenase
   2 Proton (H+) [cytosol] + 2 Reduced ferredoxin (2[4Fe-4S]) (Fdred) [cytosol] + Sodium [cytosol] => 2 Oxidized ferredoxin (2[4Fe-4S]) (Fdox) [cytosol] + Hydrogen [cytosol] + Sodium [extracellular space]
   Genes: PF1436 and PF1435 and PF1434 and PF1433 and PF1432 and PF1431 and PF1430 and PF1429 and PF1428 and PF1427 and PF1426 and PF1425 and PF1424 and PF1423
   Evidence: PMID 26808919, 22713092

3. membrane bound complex
   2 Proton (H+) [cytosol] + Sulfur [cytosol] + 2 Reduced ferredoxin (2[4Fe-4S]) (Fdred) [cytosol] + 2 Sodium [cytosol] => 2 Oxidized ferredoxin (2[4Fe-4S]) (Fdox) [cytosol] + Hydrogen sulfide [cytosol] + 2 Sodium [extracellular space]
   Genes: PF1453 and PF1452 and PF1451 and PF1450 and PF1449 and PF1448 and PF1447 and PF1446 and PF1445 and PF1444 and PF1443 and PF1442 and PF1441
   Evidence: PMID 21965560, 17449625, 26808919, 22713092, 28295726, 33230146
   Note: "the function of this reaction is still unclear"

4. Coenzyme A dependent NADPH sulfur oxidoreductase (NSR), EC 1.8.1.18
   NADPH + Proton (H+) + Sulfur => NADP + Hydrogen sulfide  (cytosol)
   Genes: PF1186
   Evidence: PMID 17449625, 21965560

Genes: PF0184, PF0183, PF0182, PF0181, PF0180, PF0179, PF0178, PF0177, PF0176, PF1436, PF1435, PF1434, PF1433, PF1432, PF1431, PF1430, PF1429, PF1428, PF1427, PF1426, PF1425, PF1424, PF1423, PF1453, PF1452, PF1451, PF1450, PF1449, PF1448, PF1447, PF1446, PF1445, PF1444, PF1443, PF1442, PF1441, PF1186

Subsystem: "Energy metabolism"